One subsystem of 2126740.109 (emmamglass/ProbioticsAndWomensHealth), a genome-scale metabolic model of Clostridium fessum: 13 reactions and 16 genes.
The model file names no subsystems; reactions are grouped by the subsystem or pathway that their identifiers have in BiGG, VMH, KEGG or MetaCyc, so a group may be only a fragment of its pathway.
Identifiers like cso:CLS_19560 are KEGG genes, often of other species, which seem to stand in for this genome's matching genes.

1. Acetolactate Synthase, EC 2.2.1.6
   2 Pyruvate + H+ => CO2 + ALCTT  (cytosol)
   Genes: cso:CLS_19560 or cso:CLS_14090 or cso:CLS_02720

2. 2,3-Dihydroxy-3-Methylbutanoate:Nadp+ Oxidoreductase (Isomerizing), EC 1.1.1.86
   NADPH + H+ + ALCTT <=> NADP + 2,3-Dihydroxy-isovalerate  (cytosol)
   Genes: coo:CCU_26950

3. 2,3-Dihydroxy-3-methylbutanoate hydro-lyase, EC 4.2.1.9
   2,3-Dihydroxy-isovalerate => H2O + 3-Methyl-2-oxobutanoate  (cytosol)
   Genes: lacy:A4V08_23500

4. CoA:apo-[acyl-carrier-protein] pantetheinephosphotransferase, EC 2.7.8.-, 2.7.8.7
   apo-ACP + CoA <=> ACP + Adenosine 3-5-bisphosphate  (cytosol)
   Genes: cso:CLS_20880 or ehl:EHLA_1447

5. ATP:pantothenate 4'-phosphotransferase, EC 2.7.1.33, 2.7.1.34
   Pantetheine + ATP <=> Phosphopantetheine + ADP + H+  (cytosol)
   Genes: cct:CC1_01470 or csh:Closa_2346 or blab:EYS05_14620

6. Dephospho-CoA nucleotidohydrolase, EC 3.6.1.9
   H2O + Dephospho-CoA <=> AMP + 2 H+ + Phosphopantetheine  (cytosol)
   Genes: arf:AR1Y2_0359

7. Pantetheine-Phosphate Adenylyltransferase, EC 2.7.7.3
   ATP + Phosphopantetheine => PPi + Dephospho-CoA  (cytosol)
   Genes: cso:CLS_25380

8. Dephospho-Coa Kinase, EC 2.7.1.24
   Dephospho-CoA + ATP => ADP + CoA + H+  (cytosol)
   Genes: cso:CLS_27830

9. ATP:pantothenate 4'-phosphotransferase, EC 2.7.1.33
   PAN + ATP <=> 4-phosphopantothenate + ADP + H+  (cytosol)
   Genes: cct:CC1_01470 or csh:Closa_2346 or blab:EYS05_14620

10. (R)-4'-Phosphopantothenate:L-Cysteine Ligase, EC 6.3.2.5
   4-phosphopantothenate + CTP + L-Cysteine => PPi + CMP + 2 H+ + (R)-4'-Phosphopantothenoyl-L-cysteine  (cytosol)
   Genes: rob:CK5_30460

11. ATP:pantothenate 4'-phosphotransferase, EC 2.7.1.33
   N-Pantothenoylcysteine + ATP <=> (R)-4'-Phosphopantothenoyl-L-cysteine + ADP + H+  (cytosol)
   Genes: cct:CC1_01470 or csh:Closa_2346 or blab:EYS05_14620

12. N-[(R)-4'-Phosphopantothenoyl]-L-cysteine carboxy-lyase, EC 4.1.1.36
   (R)-4'-Phosphopantothenoyl-L-cysteine + H+ => CO2 + Phosphopantetheine  (cytosol)
   Genes: rob:CK5_30460

13. (R)-Pantoate:NADP+ 2-oxidoreductase, EC 1.1.1.169
   Pantoate + NADP <=> 2-Dehydropantoate + NADPH + H+  (cytosol)
   Genes: sdz:Asd1617_00381 or rob:CK5_01820

Subsystem: Pantothenate and CoA biosynthesis